One subsystem of The Consensus Genome-Scale Metabolic Model of Yeast (hongzhonglu/digital_cell_course), a genome-scale metabolic model of Saccharomyces cerevisiae S288C: 8 reactions and 4 genes.

reaction | equation | compartment | EC | gene rule | PMID
catalase | 2 hydrogen peroxide → 2 H2O + oxygen | cytoplasm | 1.11.1.6 | CTT1 | 3536508
formate dehydrogenase | formate + NAD → CO2 + NADH | cytoplasm | 1.2.1.2 | FDH1 | -
isocitrate lyase | isocitrate → glyoxylate + succinate | cytoplasm | 4.1.3.1, 4.1.3.30 | ICL1 | -
Glycolate:NAD+ oxidoreductase | NAD + glycolate ⇌ glyoxylate + H+ + NADH | cytoplasm | 1.1.1.26 | GOR1 | -
3-oxalomalate glyoxylate-lyase (oxaloacetate-forming) | 3-oxalomalate(3-) ⇌ glyoxylate + oxaloacetate | cytoplasm | 4.1.3.13 | - | -
seed:rxn00681 | CoA + H+ + 2-hydroxyglutarate ⇌ glyoxylate + H2O + propionyl-CoA | cytoplasm | - | - | -
malate/beta-methylmalate synthase | glyoxylate + H2O + propionyl-CoA → CoA + H+ + (2R,3S)-3-methylmalate | cytoplasm | 2.3.3.- | - | -
2-phosphoglycolate phosphohydrolase | H2O + 2-phosphoglycolate → phosphate + glycolate | cytoplasm | 3.1.3.18 | - | -

Genes: CTT1, FDH1, ICL1, GOR1

Subsystem: Glyoxylate and dicarboxylate metabolism